161879.0 (lanl/friendlyNets): 6-hydroxymethyl-dihydropterin diphosphate biosynthesis II (Methanocaldococcus)
Organism: Corynebacterium kroppenstedtii
3 reactions.
The model file names no subsystems; reactions are grouped by the subsystem or pathway that their identifiers have in BiGG, VMH, KEGG or MetaCyc, so a group may be only a fragment of its pathway.

1. GTP cyclohydrolase IV (rxn20834_c0), EC 3.5.4.39
   H2O + GTP => PPi + Formate + 2 H+ + (4R)-4-[(S)-(2-amino-4-oxo-3,4,7,8-tetrahydropteridin-6-yl)(hydroxy)methyl]-1,3,2-dioxaphospholan-2-olate 2-oxide  (cytosol)

2. 7,8-dihydroneopterin 2',3'-cyclic phosphate 2'-phosphodiesterase (rxn22816_c0)
   (4R)-4-[(S)-(2-amino-4-oxo-3,4,7,8-tetrahydropteridin-6-yl)(hydroxy)methyl]-1,3,2-dioxaphospholan-2-olate 2-oxide + H2O => (1S,2R)-1-(2-amino-4-oxo-3,4,7,8-tetrahydropteridin-6-yl)-1,3-dihydroxypropan-2-yl phosphate + H+  (cytosol)

3. RXN-12358 (rxn22817_c0), EC 3.6.1.-
   H2O + (1S,2R)-1-(2-amino-4-oxo-3,4,7,8-tetrahydropteridin-6-yl)-1,3-dihydroxypropan-2-yl phosphate => Phosphate + Dihydroneopterin  (cytosol)